Cardiolipin Biosynthesis CL(i-13:0/i-21:0/a-17:0/i-18:0)[rac] (SMP0581705)

Organism: Bos taurus
Category: Metabolite Pathway / Metabolic
Propagated by homology from SMP0485574

Description
Cardiolipin (CL) is an important component of the inner mitochondrial membrane where it constitutes about 20% of the total lipid composition. It is essential for the optimal function of numerous enzymes that are involved in mitochondrial energy metabolism (Wikipedia). Cardiolipin biosynthesis occurs mainly in the mitochondria, but there also exists an alternative synthesis route for CDP-diacylglycerol that takes place in the endoplasmic reticulum. This second route may supplement this pathway. All membrane-localized enzymes are coloured dark green in the image. First, dihydroxyacetone phosphate (or glycerone phosphate) from glycolysis is used by the cytosolic enzyme glycerol-3-phosphate dehydrogenase [NAD(+)] to synthesize sn-glycerol 3-phosphate. Second, the mitochondrial outer membrane enzyme glycerol-3-phosphate acyltransferase esterifies an acyl-group to the sn-1 position of sn-glycerol 3-phosphate to form 1-acyl-sn-glycerol 3-phosphate (lysophosphatidic acid or LPA). Third, the enzyme 1-acyl-sn-glycerol-3-phosphate acyltransferase converts LPA into phosphatidic acid (PA or 1,2-diacyl-sn-glycerol 3-phosphate) by esterifying an acyl-group to the sn-2 position of the glycerol backbone. PA is then transferred to the inner mitochondrial membrane to continue cardiolipin synthesis. Fourth, magnesium-dependent phosphatidate cytidylyltransferase catalyzes the conversion of PA into CDP-diacylglycerol. Fifth, CDP-diacylglycerol--glycerol-3-phosphate 3-phosphatidyltransferase synthesizes phosphatidylglycerophosphate (PGP). Sixth, phosphatidylglycerophosphatase and protein-tyrosine phosphatase dephosphorylates PGP to form phosphatidylglycerol (PG). Last, cardiolipin synthase catalyzes the synthesis of cardiolipin by transferring a phosphatidyl group from a second CDP-diacylglycerol to PG. It requires a divalent metal cation cofactor.

Proteins
Glycerol-3-phosphate dehydrogenase [NAD(+)], cytoplasmic (GPD1, Q5EA88); Glycerol-3-phosphate dehydrogenase [NAD(+)], cytoplasmic (GPD1, Q2HJE6); Phosphatidate cytidylyltransferase 2 (CDS2, A0JNC1); CDP-diacylglycerol--glycerol-3-phosphate 3-phosphatidyltransferase, mitochondrial (PGS1, Q2KJ28); Glycerol-3-phosphate acyltransferase; 1-Acyl-sn-glycerol-3-phosphate acyltransferase epsilon; Phosphatidylglycerophosphatase and protein-tyrosine phosphatase 1; Cardiolipin synthase

Genes in the diagram
GPAM, AGPAT4, PTPMT1, CRLS1

Metabolites
CDP-DG(a-17:0/i-18:0); CDP-DG(i-13:0/i-21:0); Coenzyme A; Cytidine monophosphate; Cytidine triphosphate; Dihydroxyacetone phosphate; Glycerol 3-phosphate; Hydrogen Ion; Isoheneicosanoyl-CoA; Isotridecanoyl-CoA; LysoPA(i-13:0/0:0); NAD; NADH; PA(i-13:0/i-21:0); PG(16:0/16:0); PGP(i-13:0/i-21:0); Phosphate; Pyrophosphate; Water

Reactions among these elements
1. Dihydroxyacetone phosphate + NADH => Glycerol 3-phosphate + NAD; catalyst: Glycerol-3-phosphate dehydrogenase [NAD(+)], cytoplasmic (GPD1)
2. Isotridecanoyl-CoA + Glycerol 3-phosphate => Coenzyme A + LysoPA(i-13:0/0:0); catalyst: Glycerol-3-phosphate acyltransferase
3. LysoPA(i-13:0/0:0) + Isoheneicosanoyl-CoA => PA(i-13:0/i-21:0) + Coenzyme A; catalyst: 1-Acyl-sn-glycerol-3-phosphate acyltransferase epsilon
4. Cytidine triphosphate + PA(i-13:0/i-21:0) => Pyrophosphate + CDP-DG(i-13:0/i-21:0); catalyst: Phosphatidate cytidylyltransferase 2
5. CDP-DG(i-13:0/i-21:0) + Glycerol 3-phosphate => PGP(i-13:0/i-21:0) + Cytidine monophosphate; catalyst: CDP-diacylglycerol--glycerol-3-phosphate 3-phosphatidyltransferase, mitochondrial

References
PMID 16305752, PMID 16276094, PMID 19393038